One subsystem of 571933.10 (emmamglass/ProbioticsAndWomensHealth), a genome-scale metabolic model of Piscibacillus halophilus: 15 reactions and 30 genes.
The model file names no subsystems; reactions are grouped by the subsystem or pathway that their identifiers have in BiGG, VMH, KEGG or MetaCyc, so a group may be only a fragment of its pathway.
The model names genes by KEGG entries, such as hli:HLI_19350. These are probably homologs, not this organism's own genes.

1. Aminomethyltransferase, EC 1.4.4.2, 1.8.1.4, 2.1.2.10
   Glycine + Tetrahydrofolate + NAD <-> CO2 + NH3 + 5-10-Methylenetetrahydrofolate + NADH  (cytosol)
   Genes: hli:HLI_19350 or vim:GWK91_07155 or bha:BH3484 or hhd:HBHAL_2811 or rst:ATY39_01280 or pof:GS400_13040 or pof:GS400_13280

2. (2S)-ethylmalonyl-CoA epimerase, EC 5.1.99.1
   Ethylmalonyl-CoA <-> (2R)-ethylmalonyl-CoA  (cytosol)
   Genes: bbe:BBR47_23730 or bmyo:BG05_4075 or scn:Solca_3069 or tex:Teth514_1852

3. CAT, EC 1.11.1.21, 1.11.1.6
   2 H2O2 -> 2 H2O + O2  (cytosol)
   Genes: balm:BsLM_3902 or hmn:HM131_02510 or sje:AAV35_012065 or rsa:RSal33209_0845 or bha:BH1980

4. Phosphoglycolate Phosphatase, Glyoxysomal, EC 3.1.3.18
   2-Phosphoglycolate + H2O -> Glycolate + Phosphate  (cytosol)
   Genes: ruk:A4V00_10210 or bcr:BCAH187_A2914 or oih:OB1713 or aae:aq_1342 or bpb:bpr_I0670

5. (S)-2-Hydroxy-Acid Oxidase, EC 1.1.3.15
   O2 + Glycolate -> H2O2 + Glyoxalate  (cytosol)
   Genes: bcl:ABC3247 or ptl:AOT13_05485

6. 2-Keto-4-Hydroxyglutaric Aldolase, EC 4.1.3.16, 4.1.3.42
   4-Hydroxy-2-oxoglutarate <-> Glyoxalate + Pyruvate  (cytosol)
   Genes: hli:HLI_14845

7. Glycolate dehydrogenase (NAD), EC 1.1.1.26, 1.1.1.29, 1.1.99.14
   NAD + Glycolate <-> NADH + Glyoxalate + H+  (cytosol)
   Genes: pof:GS400_15920

8. ICL, EC 4.1.3.1
   D-threo-Isocitric acid <-> Succinate + Glyoxalate  (cytosol)
   Genes: bmet:BMMGA3_01750

9. Glyoxylate Reductase (Nadp+), EC 1.1.1.26, 1.1.1.79
   NADP + Glycolate <-> NADPH + Glyoxalate + H+  (cytosol)
   Genes: bpf:BpOF4_16080

10. (3R)-3-Hydroxybutanoyl-CoA hydro-lyase, EC 4.2.1.55
   (R)-3-Hydroxybutanoyl-CoA <-> H2O + Crotonyl-CoA  (cytosol)
   Genes: tsc:TSC_c09070

11. tartrate dehydrogenase, EC 1.1.1.93
   Tartrate + NAD <-> Oxaloglycolate + NADH + H+  (cytosol)
   Genes: beo:BEH_14175

12. meso-Tartaric acid:NAD+ oxidoreductase, EC 1.1.1.93
   meso-Tartrate + NAD <-> NADH + H+ + Oxaloglycolate  (cytosol)
   Genes: beo:BEH_14175

13. (R)-Glycerate:NADP+ oxidoreductase, EC 1.1.1.60
   NADP + Glycerate <-> Tartronate semialdehyde + NADPH + H+  (cytosol)
   Genes: roc:HF520_00105

14. 2-Hydroxy-3-Oxopropionate Reductase, EC 1.1.1.60
   NAD + Glycerate <-> NADH + H+ + Tartronate semialdehyde  (cytosol)
   Genes: roc:HF520_00105

15. glycolaldehyde:NAD+ oxidoreductase, EC 1.2.1.21
   Glycolaldehyde + H2O + NAD -> NADH + 2 H+ + Glycolate  (cytosol)

Subsystem: Glyoxylate and dicarboxylate metabolism